Glycerophospholipid metabolism in Lactobacillus delbrueckii
Subsystem of Lactobacillus delbrueckii ZN7a-9 (Tjmoutinho/Lactobacillus), a genome-scale metabolic model of Lactobacillus delbrueckii. It holds 9 reactions and 9 genes.
The model file names no subsystems; reactions are grouped by the subsystem or pathway that their identifiers have in BiGG, VMH, KEGG or MetaCyc, so a group may be only a fragment of its pathway.

1. sn-Glycero-3-phosphocholine glycerophosphohydrolase (rxn00758_c), EC 3.1.4.2, 3.1.4.46
   H2O + Glycerophosphocholine -> H+ + Glycerol-3-phosphate + Choline  (cytosol)
   Genes: 1217420_._3_._peg_._1128

2. sn-Glycerol-3-phosphate:NADP+ 2-oxidoreductase (rxn00612_c), EC 1.1.1.94
   NADP + Glycerol-3-phosphate <-> NADPH + H+ + Glycerone-phosphate  (cytosol)
   Genes: (1217420_._3_._peg_._1156 or 1217420_._3_._peg_._1431) or (1217420_._3_._peg_._1156 or 1217420_._3_._peg_._1431)

3. sn-Glycerol-3-phosphate:NAD+ 2-oxidoreductase (rxn00611_c), EC 1.1.1.8, 1.1.1.94
   NAD + Glycerol-3-phosphate <-> NADH + H+ + Glycerone-phosphate  (cytosol)
   Genes: (1217420_._3_._peg_._1156 or 1217420_._3_._peg_._1431) or (1217420_._3_._peg_._1156 or 1217420_._3_._peg_._1431)

4. Acyl-CoA:glycerone-phosphate O-acyltransferase (rxn05919_c), EC 2.3.1.42
   Glycerone-phosphate + Acyl-CoA <-> CoA + Acylglycerone phosphate  (cytosol)
   Genes: 1217420_._3_._peg_._1048 or 1217420_._3_._peg_._1673

5. sn-Glycero-3-phosphoethanolamine glycerophosphohydrolase (rxn01073_c), EC 3.1.4.2, 3.1.4.46
   H2O + Glycerophosphoethanolamine <-> H+ + Glycerol-3-phosphate + Aminoethanol  (cytosol)
   Genes: 1217420_._3_._peg_._1128

6. CTP:sn-glycerol-3-phosphate cytidylyltransferase (rxn00621_c), EC 2.7.7.39
   CTP + Glycerol-3-phosphate <-> PPi + CDPglycerol  (cytosol)
   Genes: 1217420_._3_._peg_._1137

7. ethanolamine ammonia-lyase (acetaldehyde-forming) (rxn00539_c), EC 4.3.1.7
   Aminoethanol <-> NH3 + Acetaldehyde  (cytosol)
   Genes: 1217420_._3_._peg_._1063

8. ATP:choline phosphotransferase (rxn00751_c), EC 2.7.1.32
   ATP + Choline <-> ADP + H+ + Phosphocholine  (cytosol)
   Genes: 1217420_._3_._peg_._778

9. CTP:ethanolamine-phosphate cytidylyltransferase (rxn01479_c), EC 2.7.7.14
   CTP + Phosphoethanolamine <-> PPi + CDPethanolamine  (cytosol)
   Genes: 1217420_._3_._peg_._1015